Model Exported from COBRA Toolbox (emilpaulitz/PCM): MetaCyc:nitrogen remobilization from senescing leaves
Organism: Arabidopsis thaliana
3 reactions and 7 genes.

1. L-glutamate:ferredoxin oxidoreductase (transaminating), EC 1.4.7.1
   alpha-Ketoglutarate, 2-Oxoglutarate + Glutamine + 2 H+, proton + 2 Reduced ferredoxin → 2 Glutamate + 2 Oxidized ferredoxin  (chloroplast)
   Genes: LOC112283025 or LOC112284730 or LOC112286024 or LOC112291706 or LOC112293678

2. acetyl-CoA:oxaloacetate C-acetyltransferase (thioester-hydrolysing), EC 2.3.3.1, 2.3.3.3, 2.3.3.5, 2.3.3.16
   H2O, water + [FA0705] CoA 2:0 [Acetyl coenzyme A] + Oxaloacetate → CoA + H+, proton + Citrate  (chloroplast)

3. citrate hydro-lyase (cis-aconitate-forming), EC 4.2.1.3
   Citrate ⇌ H2O, water + cis-Aconitate  (chloroplast)
   Genes: LOC112292378 or LOC112292402